# 2-Oxocarboxylic acid metabolism - Acinetobacter lactucae
KEGG pathway alc01210
Organism: Acinetobacter lactucae (Prokaryotes > Bacteria > other Gammaproteobacteria > Acinetobacter)
Projected from a reference pathway through KEGG orthologs, so not all of it need apply to this organism.
Class: Pathway map

2-Oxocarboxylic acids, also called 2-oxo acids and alpha-keto acids, are the most elementary set of metabolites that includes pyruvate (2-oxopropanoate), 2-oxobutanoate, oxaloacetate (2-oxosuccinate) and 2-oxoglutarate. This diagram illustrates the architecture of chain extension and modification reaction modules for 2-oxocarboxylic acids. The chain extension module RM001 is a tricarboxylic pathway where acetyl-CoA derived carbon is used to extend the chain length by one. The chain modification modules RM002 (including RM032) and RM033, together with a reductive amination step (RC00006 or RC00036), generate basic and branched-chain amino acids, respectively. The modification module RM030 is used in the biosynthesis of glucosinolates, a class of plant secondary metabolites, for conversion to oxime followed by addition of thio-glucose moiety. Furthermore, the chain extension from 2-oxoadipate to 2-oxosuberate is followed by coenzyme B biosynthesis in methonogenic archaea.

## Valine/isoleucine biosynthesis, pyruvate => valine / 2-oxobutanoate => isoleucine (module M00019, complete in this genome)
(1) Pyruvate => (S)-2-Acetolactate. (S)-2-Acetolactate + CO2 <=> 2 Pyruvate (R00226, EC 2.2.1.6). Catalysed by acetolactate synthase I/II/III large subunit: OTEC02_14095, OTEC02_16050; acetolactate synthase I/III small subunit: OTEC02_16045.
(2) (S)-2-Acetolactate <=> 3-Hydroxy-3-methyl-2-oxobutanoic acid (R05071, EC 1.1.1.86). Catalysed by ketol-acid reductoisomerase: OTEC02_16040.
(3) 3-Hydroxy-3-methyl-2-oxobutanoic acid => (R)-2,3-Dihydroxy-3-methylbutanoate. (R)-2,3-Dihydroxy-3-methylbutanoate + NADP+ <=> 3-Hydroxy-3-methyl-2-oxobutanoic acid + NADPH + H+ (R04440, EC 1.1.1.86). Catalysed by ketol-acid reductoisomerase: OTEC02_16040.
Alternative to steps 2-3: (S)-2-Acetolactate => (R)-2,3-Dihydroxy-3-methylbutanoate. (R)-2,3-Dihydroxy-3-methylbutanoate + NADP+ <=> (S)-2-Acetolactate + NADPH + H+ (R04439, EC 1.1.1.86). Catalysed by ketol-acid reductoisomerase: OTEC02_16040.
(4) (R)-2,3-Dihydroxy-3-methylbutanoate => 3-Methyl-2-oxobutanoic acid. (R)-2,3-Dihydroxy-3-methylbutanoate <=> 3-Methyl-2-oxobutanoic acid + H2O (R04441, EC 4.2.1.9). Catalysed by dihydroxy-acid dehydratase: OTEC02_00135.
(5) 3-Methyl-2-oxobutanoic acid <=> L-Valine. L-Valine + 2-Oxoglutarate <=> 3-Methyl-2-oxobutanoic acid + L-Glutamate (R01214, EC 2.6.1.42). Catalysed by branched-chain amino acid aminotransferase: OTEC02_02885.
(6) New starting compound: 2-Oxobutanoate => (S)-2-Aceto-2-hydroxybutanoate. Pyruvate + 2-Oxobutanoate <=> (S)-2-Aceto-2-hydroxybutanoate + CO2 (R08648, EC 2.2.1.6). Catalysed by acetolactate synthase I/II/III large subunit: OTEC02_14095, OTEC02_16050; acetolactate synthase I/III small subunit: OTEC02_16045.
(7) (S)-2-Aceto-2-hydroxybutanoate <=> (R)-3-Hydroxy-3-methyl-2-oxopentanoate (R05069, EC 1.1.1.86). Catalysed by ketol-acid reductoisomerase: OTEC02_16040.
(8) (R)-3-Hydroxy-3-methyl-2-oxopentanoate => (R)-2,3-Dihydroxy-3-methylpentanoate. (R)-2,3-Dihydroxy-3-methylpentanoate + NADP+ <=> (R)-3-Hydroxy-3-methyl-2-oxopentanoate + NADPH + H+ (R05068, EC 1.1.1.86). Catalysed by ketol-acid reductoisomerase: OTEC02_16040.
(9) (R)-2,3-Dihydroxy-3-methylpentanoate => (S)-3-Methyl-2-oxopentanoic acid. (R)-2,3-Dihydroxy-3-methylpentanoate <=> (S)-3-Methyl-2-oxopentanoic acid + H2O (R05070, EC 4.2.1.9). Catalysed by dihydroxy-acid dehydratase: OTEC02_00135.
(10) (S)-3-Methyl-2-oxopentanoic acid <=> L-Isoleucine. L-Isoleucine + 2-Oxoglutarate <=> (S)-3-Methyl-2-oxopentanoic acid + L-Glutamate (R02199, EC 2.6.1.42). Catalysed by branched-chain amino acid aminotransferase: OTEC02_02885.

## Citrate cycle, first carbon oxidation, oxaloacetate => 2-oxoglutarate (module M00010, complete in this genome)
(1) Oxaloacetate + Acetyl-CoA => Citrate. Citrate + CoA <=> Acetyl-CoA + H2O + Oxaloacetate (R00351, EC 2.3.3.1, 2.3.3.5). Catalysed by citrate synthase: OTEC02_03925; 2-methylcitrate synthase: OTEC02_18385.
(2) Citrate => Isocitrate. Citrate <=> cis-Aconitate + H2O (R01325, EC 4.2.1.3). Catalysed by aconitate hydratase A / 2-methylisocitrate dehydratase: OTEC02_16000. Then: Isocitrate <=> cis-Aconitate + H2O (R01900, EC 4.2.1.3). Catalysed by aconitate hydratase A / 2-methylisocitrate dehydratase: OTEC02_16000. Alternatively: Citrate <=> Isocitrate (R01324, EC 4.2.1.3). Catalysed by aconitate hydratase A / 2-methylisocitrate dehydratase: OTEC02_16000.
(3) Isocitrate => 2-Oxoglutarate. Isocitrate + NADP+ <=> Oxalosuccinate + NADPH + H+ (R01899, EC 1.1.1.42). Catalysed by isocitrate dehydrogenase: OTEC02_04985, OTEC02_04995. Then: Oxalosuccinate <=> 2-Oxoglutarate + CO2 (R00268, EC 1.1.1.42). Catalysed by isocitrate dehydrogenase: OTEC02_04985, OTEC02_04995. Alternatively: Isocitrate + NADP+ <=> 2-Oxoglutarate + CO2 + NADPH + H+ (R00267, EC 1.1.1.42). Catalysed by isocitrate dehydrogenase: OTEC02_04985, OTEC02_04995.

## Ornithine biosynthesis, glutamate => ornithine (module M00028, complete in this genome)
(1) L-Glutamate => N-Acetyl-L-glutamate. Acetyl-CoA + L-Glutamate <=> CoA + N-Acetyl-L-glutamate (R00259, EC 2.3.1.1). Catalysed by glutamate N-acetyltransferase / amino-acid N-acetyltransferase: OTEC02_15480; amino-acid N-acetyltransferase: OTEC02_18625.
(2) N-Acetyl-L-glutamate => N-Acetyl-L-glutamate 5-phosphate. ATP + N-Acetyl-L-glutamate <=> ADP + N-Acetyl-L-glutamate 5-phosphate (R02649, EC 2.7.2.8). Catalysed by acetylglutamate kinase: OTEC02_14510.
(3) N-Acetyl-L-glutamate 5-phosphate => N-Acetyl-L-glutamate 5-semialdehyde. N-Acetyl-L-glutamate 5-semialdehyde + Orthophosphate + NADP+ <=> N-Acetyl-L-glutamate 5-phosphate + NADPH + H+ (R03443, EC 1.2.1.38). Catalysed by N-acetyl-gamma-glutamyl-phosphate reductase: OTEC02_07915.
(4) N-Acetyl-L-glutamate 5-semialdehyde => N-Acetylornithine. N-Acetylornithine + 2-Oxoglutarate <=> N-Acetyl-L-glutamate 5-semialdehyde + L-Glutamate (R02283, EC 2.6.1.11). Catalysed by acetylornithine/N-succinyldiaminopimelate aminotransferase: OTEC02_07785.
(5) N-Acetylornithine => L-Ornithine. N-Acetylornithine + L-Glutamate <=> L-Ornithine + N-Acetyl-L-glutamate (R02282, EC 2.3.1.35). Catalysed by glutamate N-acetyltransferase / amino-acid N-acetyltransferase: OTEC02_15480.

## Leucine biosynthesis, 2-oxoisovalerate => 2-oxoisocaproate (module M00432, complete in this genome)
(1) 3-Methyl-2-oxobutanoic acid + Acetyl-CoA => alpha-Isopropylmalate. alpha-Isopropylmalate + CoA <=> Acetyl-CoA + 3-Methyl-2-oxobutanoic acid + H2O (R01213, EC 2.3.3.13). Catalysed by 2-isopropylmalate synthase: OTEC02_16385.
(2) alpha-Isopropylmalate => (2R,3S)-3-Isopropylmalate. alpha-Isopropylmalate <=> 2-Isopropylmaleate + H2O (R03968, EC 4.2.1.33). Catalysed by 3-isopropylmalate/(R)-2-methylmalate dehydratase large subunit: OTEC02_16675; 3-isopropylmalate/(R)-2-methylmalate dehydratase small subunit: OTEC02_16670. Then: (2R,3S)-3-Isopropylmalate <=> 2-Isopropylmaleate + H2O (R04001, EC 4.2.1.33). Catalysed by 3-isopropylmalate/(R)-2-methylmalate dehydratase large subunit: OTEC02_16675; 3-isopropylmalate/(R)-2-methylmalate dehydratase small subunit: OTEC02_16670.
(3) (2R,3S)-3-Isopropylmalate => 4-Methyl-2-oxopentanoate. (2R,3S)-3-Isopropylmalate + NAD+ <=> (2S)-2-Isopropyl-3-oxosuccinate + NADH + H+ (R04426, EC 1.1.1.85). Catalysed by 3-isopropylmalate dehydrogenase: OTEC02_16660. Then: 4-Methyl-2-oxopentanoate + CO2 <=> (2S)-2-Isopropyl-3-oxosuccinate (R01652). Non-enzymatic.

## Ectoine biosynthesis, aspartate => ectoine (module M00033, partly present)
(1) L-Aspartate => 4-Phospho-L-aspartate. ATP + L-Aspartate <=> ADP + 4-Phospho-L-aspartate (R00480, EC 2.7.2.4). Catalysed by aspartate kinase: OTEC02_13205.
(2) 4-Phospho-L-aspartate => L-Aspartate 4-semialdehyde. L-Aspartate 4-semialdehyde + Orthophosphate + NADP+ <=> 4-Phospho-L-aspartate + NADPH + H+ (R02291, EC 1.2.1.11). Catalysed by aspartate-semialdehyde dehydrogenase: OTEC02_16615.
(3) L-Aspartate 4-semialdehyde => L-2,4-Diaminobutanoate. L-Glutamate + L-Aspartate 4-semialdehyde <=> 2-Oxoglutarate + L-2,4-Diaminobutanoate (R06977, EC 2.6.1.76). Catalysed by diaminobutyrate-2-oxoglutarate transaminase: OTEC02_05110.
(4) L-2,4-Diaminobutanoate => N(gamma)-Acetyldiaminobutyrate. Reaction R06978. No gene is listed for this step.
(5) N(gamma)-Acetyldiaminobutyrate => Ectoine. Reaction R06979. No gene is listed for this step.

## Isoleucine biosynthesis, pyruvate => 2-oxobutanoate (module M00535, partly present)
(1) Pyruvate => (R)-2-Methylmalate. Reaction R07399. No gene is listed for this step.
(2) (R)-2-Methylmalate => 2-Methylmaleate. (R)-2-Methylmalate <=> 2-Methylmaleate + H2O (R03896, EC 4.2.1.35). Catalysed by 3-isopropylmalate/(R)-2-methylmalate dehydratase large subunit: OTEC02_16675; 3-isopropylmalate/(R)-2-methylmalate dehydratase small subunit: OTEC02_16670.
(3) 2-Methylmaleate => D-erythro-3-Methylmalate. 2-Methylmaleate + H2O <=> D-erythro-3-Methylmalate (R03898, EC 4.2.1.35). Catalysed by 3-isopropylmalate/(R)-2-methylmalate dehydratase large subunit: OTEC02_16675; 3-isopropylmalate/(R)-2-methylmalate dehydratase small subunit: OTEC02_16670.
(4) D-erythro-3-Methylmalate => 2-Oxobutanoate. 2-Oxobutanoate + CO2 + NADH + H+ <=> D-erythro-3-Methylmalate + NAD+ (R00994, EC 1.1.1.85). Catalysed by 3-isopropylmalate dehydrogenase: OTEC02_16660.

## Further reactions
2-Oxoglutarate <=> L-Glutamate. L-Alanine + 2-Oxoglutarate <=> Pyruvate + L-Glutamate (R00258, EC 2.6.1.2). Catalysed by alanine-synthesizing transaminase: OTEC02_10805.
Links 2-Oxoglutarate + L-Phenylalanine and L-Glutamate + Phenylpyruvate. L-Phenylalanine + 2-Oxoglutarate <=> Phenylpyruvate + L-Glutamate (R00694, EC 2.6.1.1). Catalysed by aspartate aminotransferase: OTEC02_04840.
Links 2-Oxoglutarate + L-Tyrosine and L-Glutamate + 3-(4-Hydroxyphenyl)pyruvate. L-Tyrosine + 2-Oxoglutarate <=> 3-(4-Hydroxyphenyl)pyruvate + L-Glutamate (R00734, EC 2.6.1.1). Catalysed by aspartate aminotransferase: OTEC02_04840.
2-Oxoglutarate => Succinyl-CoA. 2-Oxoglutarate + CoA + NAD+ <=> Succinyl-CoA + CO2 + NADH + H+ (R08549, EC 1.2.1.105). Catalysed by 2-oxoglutarate dehydrogenase E1 component: OTEC02_03965; dihydrolipoyl dehydrogenase: OTEC02_02635, OTEC02_03975, OTEC02_09760; 2-oxoglutarate dehydrogenase E2 component (dihydrolipoamide succinyltransferase): OTEC02_03970.
2-Oxoadipate => Glutaryl-CoA. 2-Oxoadipate + CoA + NAD+ <=> Glutaryl-CoA + CO2 + NADH + H+ (R01933, EC 1.2.1.-). Catalysed by dihydrolipoyl dehydrogenase: OTEC02_02635, OTEC02_03975, OTEC02_09760; 2-oxoglutarate dehydrogenase E2 component (dihydrolipoamide succinyltransferase): OTEC02_03970.
Pyruvate => Acetyl-CoA. Pyruvate + CoA + NAD+ <=> Acetyl-CoA + CO2 + NADH + H+ (R00209, EC 1.2.1.104). Catalysed by pyruvate dehydrogenase E1 component: OTEC02_00785; dihydrolipoyl dehydrogenase: OTEC02_02635, OTEC02_03975, OTEC02_09760; pyruvate dehydrogenase E2 component (dihydrolipoyllysine-residue acetyltransferase): OTEC02_00790, OTEC02_09765.
3-Methyl-2-oxobutanoic acid => 2-Methylpropanoyl-CoA. 3-Methyl-2-oxobutanoic acid + CoA + NAD+ <=> 2-Methylpropanoyl-CoA + CO2 + NADH + H+ (R01210, EC 1.2.1.25). Catalysed by dihydrolipoyl dehydrogenase: OTEC02_02635, OTEC02_03975, OTEC02_09760.
2-Oxobutanoate <=> (S)-2-Aminobutanoate. (S)-2-Aminobutanoate + 2-Oxoglutarate <=> 2-Oxobutanoate + L-Glutamate (R10991, EC 2.6.1.42). Catalysed by branched-chain amino acid aminotransferase: OTEC02_02885.
(S)-3-Methyl-2-oxopentanoic acid => (S)-2-Methylbutanoyl-CoA. (S)-3-Methyl-2-oxopentanoic acid + CoA + NAD+ <=> (S)-2-Methylbutanoyl-CoA + CO2 + NADH + H+ (R03171, EC 1.2.1.25). Catalysed by dihydrolipoyl dehydrogenase: OTEC02_02635, OTEC02_03975, OTEC02_09760.
Oxaloacetate <=> L-Aspartate. L-Aspartate + 2-Oxoglutarate <=> Oxaloacetate + L-Glutamate (R00355, EC 2.6.1.1). Catalysed by aspartate aminotransferase: OTEC02_04840.
alpha-Isopropylmalate => (2R,3S)-3-Isopropylmalate. (2R,3S)-3-Isopropylmalate <=> alpha-Isopropylmalate (R10170, EC 4.2.1.33). Catalysed by 3-isopropylmalate/(R)-2-methylmalate dehydratase large subunit: OTEC02_16675; 3-isopropylmalate/(R)-2-methylmalate dehydratase small subunit: OTEC02_16670.
(2R,3S)-3-Isopropylmalate => 4-Methyl-2-oxopentanoate. (2R,3S)-3-Isopropylmalate + NAD+ <=> 4-Methyl-2-oxopentanoate + CO2 + NADH + H+ (R10052, EC 1.1.1.85). Catalysed by 3-isopropylmalate dehydrogenase: OTEC02_16660.
4-Methyl-2-oxopentanoate <=> L-Leucine. L-Leucine + 2-Oxoglutarate <=> 4-Methyl-2-oxopentanoate + L-Glutamate (R01090, EC 2.6.1.42). Catalysed by branched-chain amino acid aminotransferase: OTEC02_02885.
4-Methyl-2-oxopentanoate => 3-Methylbutanoyl-CoA. 4-Methyl-2-oxopentanoate + CoA + NAD+ <=> 3-Methylbutanoyl-CoA + CO2 + NADH + H+ (R01651, EC 1.2.1.25). Catalysed by dihydrolipoyl dehydrogenase: OTEC02_02635, OTEC02_03975, OTEC02_09760.
2-(2'-Methylthio)ethylmalic acid <=> 3-(2'-Methylthio)ethylmalic acid (R08620, EC 4.2.1.170). Catalysed by 3-isopropylmalate/(R)-2-methylmalate dehydratase large subunit: OTEC02_16675.
Links 2-Oxo-5-methylthiopentanoic acid and Homomethionine. 2-Oxo-5-methylthiopentanoic acid + L-Amino acid <=> Homomethionine + 2-Oxo acid (R08622, EC 2.6.1.-). Catalysed by branched-chain amino acid aminotransferase: OTEC02_02885.
2-(3'-Methylthio)propylmalic acid <=> 3-(3'-Methylthio)propylmalic acid (R08624, EC 4.2.1.170). Catalysed by 3-isopropylmalate/(R)-2-methylmalate dehydratase large subunit: OTEC02_16675.
Links 2-Oxo-6-methylthiohexanoic acid and Dihomomethionine. 2-Oxo-6-methylthiohexanoic acid + L-Amino acid <=> Dihomomethionine + 2-Oxo acid (R08626, EC 2.6.1.-). Catalysed by branched-chain amino acid aminotransferase: OTEC02_02885.
2-(4'-Methylthio)butylmalic acid <=> 3-(4'-Methylthio)butylmalic acid (R08628, EC 4.2.1.170). Catalysed by 3-isopropylmalate/(R)-2-methylmalate dehydratase large subunit: OTEC02_16675.
2-(5'-Methylthio)pentylmalic acid <=> 3-(5'-Methylthio)pentylmalic acid (R08634, EC 4.2.1.170). Catalysed by 3-isopropylmalate/(R)-2-methylmalate dehydratase large subunit: OTEC02_16675.
2-(6'-Methylthio)hexylmalic acid <=> 3-(6'-Methylthio)hexylmalic acid (R08641, EC 4.2.1.170). Catalysed by 3-isopropylmalate/(R)-2-methylmalate dehydratase large subunit: OTEC02_16675.
2-(7'-Methylthio)heptylmalic acid <=> 3-(7'-Methylthio)heptylmalic acid (R08645, EC 4.2.1.170). Catalysed by 3-isopropylmalate/(R)-2-methylmalate dehydratase large subunit: OTEC02_16675.

## Modules complete in this genome
Valine/isoleucine biosynthesis, pyruvate => valine / 2-oxobutanoate => isoleucine (M00019)
Ornithine biosynthesis, glutamate => ornithine (M00028)
Citrate cycle, first carbon oxidation, oxaloacetate => 2-oxoglutarate (M00010)
Citrate cycle, second carbon oxidation, 2-oxoglutarate => oxaloacetate (M00011)
Leucine biosynthesis, 2-oxoisovalerate => 2-oxoisocaproate (M00432)
Pyruvate oxidation, pyruvate => acetyl-CoA (M00307)
